AGORA2 Pseudomonas aeruginosa DQ8: Purine catabolism
Organism: Pseudomonas aeruginosa DQ8
16 reactions and 33 genes.
Reactions are grouped by the subsystem they have in other AGORA2 strains.

- 5-amino-1-(5-phospho-D-ribosyl)imidazole-4-carboxylate + H+ → 5-amino-1-(5-phospho-D-ribosyl)imidazole + CO2 in the cytoplasm. 5aizc decarboxylase (EC 4.1.1.21), encoded by (B350_RS0114095 and B350_RS0114090) or B350_RS0114090 or B350_RS0114095. MetaNetX MNXR81638.
- 5-Hydroxyisourate + H2O ⇌ 5-Hydroxy-2-oxo-4-ureido-2,5-dihydro-1H-imidazole-5-carboxylate + H+ in the cytoplasm. 5-Hydroxyisourate amidohydrolase, encoded by B350_RS0117830 or B350_RS0103180 or WP_019396291.1 or WP_019395776.1.
- Adenosine + H2O + H+ → Inosine + Ammonium in the cytoplasm. Adenosine Deaminase (EC 3.5.4.4), encoded by B350_RS0131295 or WP_019396499.1 or WP_003112641.1 or B350_RS0122150. Rhea 24411; KEGG R01560; MetaNetX MNXR95432.
- Inosine + phosphate ⇌ Hypoxanthine + alpha-D-Ribose 1-phosphate in the cytoplasm. Purine-Nucleoside Phosphorylase (Inosine) (EC 2.4.2.1, 2.4.2.15), encoded by B350_RS0116495 or WP_003161760.1. Rhea 27649; KEGG R01863; MetaNetX MNXR103347.
- Deoxyinosine + phosphate ⇌ 2-Deoxy-D-ribose 1-phosphate + Hypoxanthine in the cytoplasm. Purine-Nucleoside Phosphorylase (Deoxyinosine) (EC 2.4.2.1, 2.4.2.4), encoded by B350_RS0116495. Rhea 27753; KEGG R02748; MetaNetX MNXR103348.
- 2-deoxyadenosine + phosphate ⇌ 2-Deoxy-D-ribose 1-phosphate + Adenine in the cytoplasm. Purine-Nucleoside Phosphorylase (Deoxyadenosine) (EC 2.4.2.1), encoded by B350_RS0116495. Rhea 27745; KEGG R02557; MetaNetX MNXR103344.
- Deoxyguanosine + phosphate ⇌ 2-Deoxy-D-ribose 1-phosphate + Guanine in the cytoplasm. Purine-Nucleoside Phosphorylase (Deoxyguanosine) (EC 2.4.2.1, 2.4.2.4), encoded by B350_RS0116495. Rhea 27741; KEGG R01969; MetaNetX MNXR103346.
- Guanine + H2O + H+ → Ammonium + Xanthine in the cytoplasm. Guanine Deaminase (EC 3.5.4.3), encoded by WP_003083342.1 or B350_RS0133180 or B350_RS0110545 or B350_RS0131325 or WP_019397001.1 or B350_RS0131295 or WP_003112641.1 or WP_019396499.1 or B350_RS0122150. Rhea 14668; KEGG R01676; MetaNetX MNXR100464.
- 5-Phospho-alpha-D-ribose 1-diphosphate + Xanthine → Diphosphate + Xanthosine 5-phosphate in the cytoplasm. xanthine phosphoribosyltransferase (EC 2.4.2.22, 2.4.2.8), encoded by B350_RS0124905 or WP_003099341.1 or WP_003096508.1 or B350_RS0122345. KEGG R02142; MetaNetX MNXR105243.
- H2O + NAD+ + Xanthine → H+ + NADH + Urate in the cytoplasm. Xanthine:NAD+ Oxidoreductase (EC 1.17.1.4), encoded by B350_RS0128120 or (B350_RS0110555 and B350_RS0110560 and B350_RS0110560). MetaNetX MNXR5348.
- Guanosine + phosphate ⇌ Guanine + alpha-D-Ribose 1-phosphate in the cytoplasm. Purine-Nucleoside Phosphorylase (Guanosine) (EC 2.4.2.1, 2.4.2.15), encoded by B350_RS0116495 or WP_003161760.1. Rhea 13236; KEGG R02147; MetaNetX MNXR103345.
- Adenosine + H2O → Adenine + D-ribose in the cytoplasm. adenosine hydrolase (EC 3.2.2.8), encoded by B350_RS0131320 or B350_RS0121935 or WP_003099900.1. MetaNetX MNXR68287.
- allantoate + H2O ⇌ (-)-Ureidoglycolate + Urea in the cytoplasm. Allantoate amidinohydrolase (EC 3.5.3.4), encoded by WP_003114681.1 or B350_RS0110515 or WP_003113438.1. MetaNetX MNXR665.
- H2O + Ureidoglycine ⇌ Ammonium + (-)-Ureidoglycolate in the cytoplasm. Ureidoglycine aminohydrolase (EC 3.5.3.26), encoded by B350_RS0132270 or WP_003118139.1. MetaNetX MNXR84385.
- H2O + IMP → Inosine + phosphate in the cytoplasm. 5-Nucleotidase (IMP) (EC 3.1.3.5, 3.1.3.99), encoded by WP_003118497.1. Rhea 27721; KEGG R01126; MetaNetX MNXR102030.
- 5-Ureido-4-imidazole carboxylate + H2O + 2 H+ ⇌ 4-Amino-5-imidazolecarboxylic acid + CO2 + Ammonium in the cytoplasm. 5-Ureido-4-imidazole carboxylate hydrolase, encoded by WP_003118139.1 or B350_RS0132270.

Genes: B350_RS0114095, B350_RS0114090, B350_RS0117830, B350_RS0103180, WP_019396291.1, WP_019395776.1, B350_RS0131295, WP_019396499.1, WP_003112641.1, B350_RS0122150, B350_RS0131320, B350_RS0121935, WP_003099900.1, WP_003114681.1, B350_RS0110515, WP_003113438.1, WP_003083342.1, B350_RS0133180, B350_RS0110545, B350_RS0131325, WP_019397001.1, WP_003118497.1, B350_RS0116495, WP_003161760.1, WP_003118139.1, B350_RS0132270, B350_RS0124905, WP_003099341.1, WP_003096508.1, B350_RS0122345, B350_RS0128120, B350_RS0110555, B350_RS0110560